Oscillatoria-nigro-viridis (paromita98/RECONSTRUCTION-OF-GENOME-SCALE-METABOLIC-MODEL): factor 420 biosynthesis II (mycobacteria)
Organism: an organism or community that the file does not name
3 reactions and 2 genes.

1. 4-hydroxyphenylpyruvate:5-amino-6-(D-ribitylamino)uracil 4-hydroxybenzyltransferase, EC 2.5.1.147, 2.5.1.77, 4.3.1.32
   H2O + 4--1-D-Ribitylamino-5-aminouracil + 2 S-Adenosyl-L-methionine + p-hydroxyphenylpyruvate -> 2 H+ + NH3 + 2 L-Methionine + Oxalate + 2 5'-Deoxyadenosine + 7,8-didemethyl-8-hydroxy-5-deazariboflavin  (cytosol)
   Genes: NC_019729_1_3916864_3918000 or NC_019729_1_5642968_5642060

2. rxn42355_c0, EC 2.5.1.147, 2.5.1.77, 4.3.1.32
   4--1-D-Ribitylamino-5-aminouracil + S-Adenosyl-L-methionine + L-Tyrosine -> 2 H+ + L-Methionine + 5'-Deoxyadenosine + Iminoglycine + 1-({5-amino-5-[(4-hydroxyphenyl)methyl]-2,6-dioxo-1,2,5,6-tetrahydropyrimidin-4-yl}amino)-1-deoxy-D-ribitol  (cytosol)
   Genes: NC_019729_1_3916864_3918000 or NC_019729_1_5642968_5642060

3. rxn43368_c0, EC 2.5.1.147, 2.5.1.77, 4.3.1.32
   S-Adenosyl-L-methionine + 1-({5-amino-5-[(4-hydroxyphenyl)methyl]-2,6-dioxo-1,2,5,6-tetrahydropyrimidin-4-yl}amino)-1-deoxy-D-ribitol -> NH3 + L-Methionine + 5'-Deoxyadenosine + 7,8-didemethyl-8-hydroxy-5-deazariboflavin  (cytosol)
   Genes: NC_019729_1_3916864_3918000 or NC_019729_1_5642968_5642060